# DNA replication - Arthrobacter sp. Rue61a
KEGG pathway arr03030
Organism: Arthrobacter sp. Rue61a (Prokaryotes > Bacteria > Actinomycetota > Arthrobacter)
Derived from the reference map by orthology, which does not show that the pathway is active here.
Class: Genetic Information Processing > Replication and repair

[Genes]
  ARUE_232p02020: exonuclease [K02342; EC 2.7.7.7]
  ARUE_c27190: putative DNA polymerase III epsilon subunit [K02342; EC 2.7.7.7]
  ARUE_c28950: putative DNA polymerase III epsilon subunit [K02342; EC 2.7.7.7]
  dnaE1 (ARUE_c16320): DNA polymerase III subunit alpha [K02337; EC 2.7.7.7]
  dnaX (ARUE_c06300): DNA polymerase III subunit gamma/tau [K02343; EC 2.7.7.7]
  ARUE_c08400: putative DNA polymerase III, delta' subunit [K02341; EC 2.7.7.7]
  holA (ARUE_c23970): DNA polymerase III, delta subunit [K02340; EC 2.7.7.7]
  dnaN (ARUE_c00020): DNA polymerase III subunit beta [K02338; EC 2.7.7.7]
  dnaB (ARUE_c42680): replicative DNA helicase DnaB [K02314; EC 5.6.2.3]
  dnaG (ARUE_c14030): DNA primase DnaG [K02316; EC 2.7.7.101]
  ARUE_113p00380: putative single-strand DNA binding protein [K03111]
  ssb (ARUE_232p01050): single-stranded DNA-binding protein [K03111]
  ARUE_c25550: single-stranded DNA-binding protein [K03111]
  ssb (ARUE_c42940): single-stranded DNA-binding protein [K03111]
  rnhA (ARUE_c09530): ribonuclease H [K03469; EC 3.1.26.4]
  rnhB (ARUE_c26000): ribonuclease HII [K03470; EC 3.1.26.4]
  polA (ARUE_c22200): DNA polymerase I [K02335; EC 2.7.7.7]
  ligA (ARUE_c13490): DNA ligase LigA [K01972; EC 6.5.1.2]
